One subsystem of KBase model GCF_000196115.1, a genome-scale metabolic model of Rhodopirellula baltica SH 1: 10 reactions.
The model file names no subsystems; reactions are grouped by the subsystem or pathway that their identifiers have in BiGG, VMH, KEGG or MetaCyc, so a group may be only a fragment of its pathway.

- ATP + heptosyl-heptosyl-kdo2-lipidA → ADP + 4 H+ + phospho-heptosyl-heptosyl-kdo2-lipidA in the cytosol. LPS heptose kinase I (LPS core synthesis), no gene assigned.
- ADP-L-glycero-D-manno-heptose + phospho-heptosyl-heptosyl-kdo2-lipidA → ADP + heptosyl-phospho-heptosyl-heptosyl-kdo2-lipidA in the cytosol. heptosyltransferase III (LPS core synthesis), no gene assigned.
- ATP + heptosyl-phospho-heptosyl-heptosyl-kdo2-lipidA → ADP + H+ + phospho-heptosyl-phospho-heptosyl-heptosyl-kdo2-lipidA in the cytosol. LPS heptose kinase II (LPS core synthesis), no gene assigned.
- CMP-KDO + phospho-heptosyl-phospho-heptosyl-heptosyl-kdo2-lipidA → CMP + H+ + kdo-phospho-heptosyl-phospho-heptosyl-heptosyl-kdo2-lipidA in the cytosol. 3-deoxy-D-manno-octulosonic acid transferase III (LPS core biosynthesis), no gene assigned.
- 4 H+ + dTDP-rhamnose + kdo-phospho-heptosyl-phospho-heptosyl-heptosyl-kdo2-lipidA → dTDP + inner core oligosaccharide lipid A in the cytosol. rhamnosyltransferase I (LPS core biosynthesis), no gene assigned.
- UDP-glucose + inner core oligosaccharide lipid A → UDP + 4 H+ + glucosyl-inner core oligosaccharide lipid A in the cytosol. glucosyltransferase I (LPS core synthesis), no gene assigned.
- UDP-glucose + glucosyl-inner core oligosaccharide lipid A → UDP + galactosyl-glucosyl-inner core oligosaccharide lipid A in the cytosol. galactosyltransferase I (LPS core synthesis), no gene assigned.
- UDP-glucose + galactosyl-glucosyl-inner core oligosaccharide lipid A → UDP + glucosyl-galactosyl-glucosyl-inner core oligosaccharide lipid A in the cytosol. glucosyltransferase II (LPS core synthesis), no gene assigned.
- UDP-glucose + glucosyl-galactosyl-glucosyl-inner core oligosaccharide lipid A → UDP + glucosyl-glucosyl-galactosyl-glucosyl-inner core oligosaccharide lipid A in the cytosol. glucosyltransferase III (LPS core synthesis), no gene assigned.
- ADP-L-glycero-D-manno-heptose + glucosyl-glucosyl-galactosyl-glucosyl-inner core oligosaccharide lipid A → ADP + core oligosaccharide lipid A in the cytosol. heptosyltransferase IV (LPS core synthesis), no gene assigned.

Subsystem: Lipopolysaccharide Biosynthesis / Recycling